Sulfur relay system - Chryseobacterium sp. JV274
KEGG pathway chrj04122
Organism: Chryseobacterium sp. JV274 (Prokaryotes > Bacteria > Bacteroidota > Chryseobacterium)
Genes are placed on KEGG's reference pathway by orthology. The organism may not use every step.
Class: Genetic Information Processing > Folding, sorting and degradation

## Interactions and regulation (reference wiring, genes placed by orthology)
- Key: -> activation, -| inhibition, => induced expression, =| repressed expression, --- binding, -+- dissociation, ..> indirect effect, -/- lost interaction, ... state change.
- iscS -> CHRYMOREF3P_2975 [TST]
- iscS -> ubaA

## Genes
- iscS (CHRYMOREF3P_4035): Cysteine desulfurase IscS [K04487; EC 2.8.1.7]
- CHRYMOREF3P_2975: Sulfurtransferase [K01011; EC 2.8.1.1, 2.8.1.2]
- mnmA (CHRYMOREF3P_2913): tRNA-specific 2-thiouridylase MnmA [K00566; EC 2.8.1.13]
- ubaA (CHRYMOREF3P_2613): SAMP-activating enzyme E1 [K21029; EC 2.7.7.80]
- CHRYMOREF3P_2620: Sulfur carrier protein ThiS [K03154]
